Pathway: Degradation of aromatic compounds - Mycobacterium paraterrae
KEGG pathway mpaa01220
Organism: Mycobacterium paraterrae (Prokaryotes > Bacteria > Actinomycetota > Mycobacterium)
Derived from the reference map by orthology, which does not show that the pathway is active here.
Class: Pathway map

Microorganisms are known to be capable of degrading diverse chemical substances including man-made chemicals in the environment that are mostly aromatic compounds. This diagram illustrates combination patterns of reaction modules for biodegradation of aromatic compounds, consisting of three main types of ring dihydroxylation modules, followed by meta- or ortho-cleavage modules, together with an optional preprocessing module for converting methyl group to carboxyl group on the aromatic ring.

Trans-cinnamate degradation, trans-cinnamate => acetyl-CoA (module M00545, complete in this genome)
Step 1: trans-Cinnamate => cis-3-(3-Carboxyethenyl)-3,5-cyclohexadiene-1,2-diol. trans-Cinnamate + Oxygen + NADH + H+ <=> cis-3-(3-Carboxyethenyl)-3,5-cyclohexadiene-1,2-diol + NAD+ (R06783, EC 1.14.12.19). Catalysed by 3-phenylpropionate/trans-cinnamate dioxygenase ferredoxin reductase component: MKK62_01680, MKK62_10810, MKK62_12375.
Step 2: cis-3-(3-Carboxyethenyl)-3,5-cyclohexadiene-1,2-diol => trans-2,3-Dihydroxycinnamate. Reaction R06785. No gene is listed for this step.
Step 3: From the substrate of step 1: trans-Cinnamate => trans-3-Hydroxycinnamate. Reaction R06781. No gene is listed for this step.
Step 4: trans-3-Hydroxycinnamate => trans-2,3-Dihydroxycinnamate. trans-3-Hydroxycinnamate + Oxygen + NADH + H+ <=> trans-2,3-Dihydroxycinnamate + H2O + NAD+ (R06787, EC 1.14.13.127). Catalysed by 3-(3-hydroxy-phenyl)propionate hydroxylase: MKK62_03595, MKK62_17495, MKK62_25035.
Step 5: trans-2,3-Dihydroxycinnamate => 2-Hydroxy-6-ketononatrienedioate. trans-2,3-Dihydroxycinnamate + Oxygen <=> 2-Hydroxy-6-ketononatrienedioate (R06788, EC 1.13.11.16). Catalysed by 2,3-dihydroxyphenylpropionate 1,2-dioxygenase: MKK62_03600.
Step 6: 2-Hydroxy-6-ketononatrienedioate => 2-Hydroxy-2,4-pentadienoate. 2-Hydroxy-6-ketononatrienedioate + H2O <=> 2-Hydroxy-2,4-pentadienoate + Fumarate (R06789, EC 3.7.1.14). Catalysed by 2-hydroxy-6-oxonona-2,4-dienedioate hydrolase: MKK62_03590, MKK62_03865.
Step 7: 2-Hydroxy-2,4-pentadienoate => 4-Hydroxy-2-oxopentanoate. 2-Hydroxy-2,4-pentadienoate + H2O <=> 4-Hydroxy-2-oxopentanoate (R02601, EC 4.2.1.80). Catalysed by 2-keto-4-pentenoate hydratase: MKK62_02605.
Step 8: 4-Hydroxy-2-oxopentanoate => Acetaldehyde. Acetaldehyde + Pyruvate <=> 4-Hydroxy-2-oxopentanoate (R00750, EC 4.1.3.39). Catalysed by 4-hydroxy 2-oxovalerate aldolase: dmpG (MKK62_02615), dmpG (MKK62_17480).
Step 9: Acetaldehyde => Acetyl-CoA. Acetaldehyde + CoA + NAD+ <=> Acetyl-CoA + NADH + H+ (R00228, EC 1.2.1.10). Catalysed by acetaldehyde dehydrogenase: MKK62_02610, MKK62_17485.

Further reactions
- 2-Oxo-2,3-dihydrofuran-5-acetate => 3-Oxoadipate. 2-Oxo-2,3-dihydrofuran-5-acetate + H2O <=> 3-Oxoadipate (R02991, EC 3.1.1.24). Catalysed by 3-oxoadipate enol-lactonase: MKK62_16530.
- 4-Isopropylbenzaldehyde => p-Cumate. 4-Isopropylbenzaldehyde + NAD+ + H2O <=> p-Cumate + NADH + H+ (R05235, EC 1.2.1.29). Catalysed by p-cumic aldehyde dehydrogenase: MKK62_10275.
- 2-Hydroxycyclohexane-1-carbonyl-CoA => 2-Oxocyclohexane-1-carbonyl-CoA. 2-Hydroxycyclohexane-1-carbonyl-CoA + NAD+ <=> 2-Oxocyclohexane-1-carbonyl-CoA + NADH + H+ (R05582, EC 1.1.1.-). Catalysed by 2-hydroxycyclohexanecarboxyl-CoA dehydrogenase: MKK62_01630, MKK62_03915, MKK62_16560.
- Succinate + 2-Hydroxy-2,4-pentadienoate => 2-Hydroxy-6-oxonona-2,4-diene-1,9-dioate. 2-Hydroxy-2,4-pentadienoate + Succinate <=> 2-Hydroxy-6-oxonona-2,4-diene-1,9-dioate + H2O (R02603, EC 3.7.1.14). Catalysed by 2-hydroxy-6-oxonona-2,4-dienedioate hydrolase: MKK62_03590, MKK62_03865.
- 2-Carboxy-2,5-dihydro-5-oxofuran-2-acetate => 2-Oxo-2,3-dihydrofuran-5-acetate. 2-Carboxy-2,5-dihydro-5-oxofuran-2-acetate <=> 2-Oxo-2,3-dihydrofuran-5-acetate + CO2 (R03470, EC 4.1.1.44). Catalysed by 4-carboxymuconolactone decarboxylase: MKK62_03050, MKK62_03750.
- Phenol => 4-Hydroxybenzoate. 4-Hydroxybenzoate <=> Phenol + CO2 (R01238, EC 4.1.1.61). Catalysed by flavin prenyltransferase: MKK62_26055.
- Cyclohexanone => epsilon-Caprolactone. Cyclohexanone + Oxygen + NADPH + H+ <=> epsilon-Caprolactone + NADP+ + H2O (R02231, EC 1.14.13.22). Catalysed by cyclohexanone monooxygenase: MKK62_01585, MKK62_23385, MKK62_23910, MKK62_25455.
- epsilon-Caprolactone => 6-Hydroxyhexanoic acid. epsilon-Caprolactone + H2O <=> 6-Hydroxyhexanoic acid (R03751, EC 3.1.1.17, 3.1.1.83). Catalysed by gluconolactonase: MKK62_25755; epsilon-lactone hydrolase: MKK62_01580, MKK62_10880, MKK62_15685.
- 3,4-Dihydroxy-9,10-secoandrosta-1,3,5(10)-triene-9,17-dione => 3-Hydroxy-5,9,17-trioxo-4,5:9,10-disecoandrosta-1(10),2-dien-4-oate. 3,4-Dihydroxy-9,10-secoandrosta-1,3,5(10)-triene-9,17-dione + Oxygen <=> 3-Hydroxy-5,9,17-trioxo-4,5:9,10-disecoandrosta-1(10),2-dien-4-oate (R04597, EC 1.13.11.25). Catalysed by 3,4-dihydroxy-9,10-secoandrosta-1,3,5(10)-triene-9,17-dione 4,5-dioxygenase: MKK62_02395, bphC (MKK62_02910).
- 3-Hydroxy-5,9,17-trioxo-4,5:9,10-disecoandrosta-1(10),2-dien-4-oate => 3-[(3aS,4S,7aS)-7a-Methyl-1,5-dioxo-octahydro-1H-inden-4-yl]propanoate. 3-Hydroxy-5,9,17-trioxo-4,5:9,10-disecoandrosta-1(10),2-dien-4-oate + H2O <=> 3-[(3aS,4S,7aS)-7a-Methyl-1,5-dioxo-octahydro-1H-inden-4-yl]propanoate + (2Z,4Z)-2-Hydroxyhexa-2,4-dienoate (R09883, EC 3.7.1.17). Catalysed by 4,5:9,10-diseco-3-hydroxy-5,9,17-trioxoandrosta-1(10),2-diene-4-oate hydrolase: MKK62_02390, MKK62_17500.
- (4R,7R)-4-Isopropenyl-7-methyl-2-oxo-oxepanone => (3R)-6-Hydroxy-3-isopropenyl-heptanoate. (4R,7R)-4-Isopropenyl-7-methyl-2-oxo-oxepanone + H2O <=> (3R)-6-Hydroxy-3-isopropenyl-heptanoate (R06390, EC 3.1.1.83). Catalysed by epsilon-lactone hydrolase: MKK62_01580, MKK62_10880, MKK62_15685.
- 3-(3-Hydroxyphenyl)propanoic acid => 3-(2,3-Dihydroxyphenyl)propanoate. 3-(3-Hydroxyphenyl)propanoic acid + Oxygen + NADH + H+ <=> 3-(2,3-Dihydroxyphenyl)propanoate + H2O + NAD+ (R06786, EC 1.14.13.127). Catalysed by 3-(3-hydroxy-phenyl)propionate hydroxylase: MKK62_03595, MKK62_17495, MKK62_25035.
- 3-(2,3-Dihydroxyphenyl)propanoate => 2-Hydroxy-6-oxonona-2,4-diene-1,9-dioate. 3-(2,3-Dihydroxyphenyl)propanoate + Oxygen <=> 2-Hydroxy-6-oxonona-2,4-diene-1,9-dioate (R04376, EC 1.13.11.16). Catalysed by 2,3-dihydroxyphenylpropionate 1,2-dioxygenase: MKK62_03600.
- Phenylpropanoate => cis-3-(Carboxy-ethyl)-3,5-cyclo-hexadiene-1,2-diol. Phenylpropanoate + Oxygen + NADH + H+ <=> cis-3-(Carboxy-ethyl)-3,5-cyclo-hexadiene-1,2-diol + NAD+ (R06782, EC 1.14.12.19). Catalysed by 3-phenylpropionate/trans-cinnamate dioxygenase ferredoxin reductase component: MKK62_01680, MKK62_10810, MKK62_12375.
- 1-Hydroxymethylnaphthalene => 1-Naphthaldehyde. 1-Hydroxymethylnaphthalene + NAD+ <=> 1-Naphthaldehyde + NADH + H+ (R06917, EC 1.1.1.1). Catalysed by S-(hydroxymethyl)glutathione dehydrogenase / alcohol dehydrogenase: MKK62_03000; alcohol dehydrogenase, propanol-preferring: MKK62_12345, MKK62_13475.
- (2-Naphthyl)methanol => 2-Naphthaldehyde. (2-Naphthyl)methanol + NAD+ <=> 2-Naphthaldehyde + NADH + H+ (R06927, EC 1.1.1.1). Catalysed by S-(hydroxymethyl)glutathione dehydrogenase / alcohol dehydrogenase: MKK62_03000; alcohol dehydrogenase, propanol-preferring: MKK62_12345, MKK62_13475.

Modules complete in this genome
- Trans-cinnamate degradation, trans-cinnamate => acetyl-CoA (M00545)
